One subsystem of Result_M_acetivorans_iMB745 (ankueken/SCC), a genome-scale metabolic model of Methanosarcina acetivorans C2A: 6 reactions and 12 genes.
The model file names no subsystems; reactions are grouped by the subsystem or pathway that their identifiers have in BiGG, VMH, KEGG or MetaCyc, so a group may be only a fragment of its pathway.

- ADP C10H12N5O10P2 [cytosol] + 4 H+ [extracellular space] + Phosphate [cytosol] -> ATP C10H12N5O13P3 [cytosol] + H2O [cytosol] + 3 H+ [cytosol]. ATP synthase (four protons for one ATP) (EC 3.6.3.14), encoded by ahaH [MA4152] and MA_RS21670 [MA4153] and MA_RS21675 [MA4154] and MA_RS21680 [MA4155] and MA_RS21685 [MA4156] and MA_RS21690 [MA4157] and MA_RS21695 [MA4158] and MA_RS21700 [MA4159] and MA_RS21705 [MA4160].
- ATP C10H12N5O13P3 [cytosol] + H2O [cytosol] + 3 H+ [cytosol] -> ADP C10H12N5O10P2 [cytosol] + 4 H+ [extracellular space] + Phosphate [cytosol]. ATP synthase (four protons for one ATP) (EC 3.6.3.14), encoded by ahaH [MA4152] and MA_RS21670 [MA4153] and MA_RS21675 [MA4154] and MA_RS21680 [MA4155] and MA_RS21685 [MA4156] and MA_RS21690 [MA4157] and MA_RS21695 [MA4158] and MA_RS21700 [MA4159] and MA_RS21705 [MA4160].
- ATP C10H12N5O13P3 [cytosol] + Calcium [extracellular space] + H2O [cytosol] -> ADP C10H12N5O10P2 [cytosol] + Calcium [cytosol] + H+ [cytosol] + Phosphate [cytosol]. Calcium transport via ABC system (EC 3.6.3, 3.6.3.8), encoded by MA_RS21300 [MA4082].
- ATP C10H12N5O13P3 + Diphosphate -> ADP C10H12N5O10P2 + Inorganic triphosphate in the cytosol. Polyphosphate kinase, encoded by ppk1 [MA0081].
- H+ + NADPH + Oxidized thioredoxin -> NADP+ + Reduced thioredoxin in the cytosol. Thioredoxin reductase (NADPH) (EC 1.6.4.5, 1.8.1.9), encoded by trxB [MA1368].
- NADP+ + Reduced thioredoxin -> H+ + NADPH + Oxidized thioredoxin in the cytosol. Thioredoxin reductase (NADPH) (EC 1.6.4.5, 1.8.1.9), encoded by trxB [MA1368].

Subsystem: Oxidative Phosphorylation